Methane metabolism in an organism or community that the file does not name
Subsystem of cobraModels (diCenzo-GC/S_meliloti_pSymA_swapping), a genome-scale metabolic model of an organism or community that the file does not name. It holds 7 reactions and 11 genes.
The model file names no subsystems; reactions are grouped by the subsystem or pathway that their identifiers have in BiGG, VMH, KEGG or MetaCyc, so a group may be only a fragment of its pathway.

reaction | equation | compartment | EC | gene rule | PMID
D-Fructose-1,6-bisphosphate 1-phosphohydrolase | H2O + D-fructose-1,6-bisphosphate => H+ + Phosphate + D-fructose-6-phosphate | cytosol | 3.1.3.11 | (Annotated_BL225C.CDS.13177 or unknown gene) or ((unknown gene)) | -
D-Fructose-1,6-bisphosphate D-glyceraldehyde-3-phosphate-lyase | D-fructose-1,6-bisphosphate <=> Glycerone-phosphate + Glyceraldehyde3-phosphate | cytosol | 4.1.2.13 | ((Annotated_BL225C.CDS.12532 or Annotated_BL225C.CDS.13180) or smc03983) or ((smc03983)) | -
Trimethylamine-N-oxide formaldehyde-lyase | H+ + (CH3)3NO <=> Formaldehyde + (CH3)2NH | cytosol | 4.1.2.32 | smc04148 or smc04148 | -
S-(hydroxymethyl)glutathione synthase | GSH + Formaldehyde <=> S-(Hydroxymethyl)glutathione | cytosol | 4.4.1.22 | Annotated_BL225C.CDS.13186 | -
S-(hydroxymethyl)glutathione dehydrogenase | NAD + S-(Hydroxymethyl)glutathione <=> NADH + H+ + S-Formylglutathione | cytosol | 1.-.-.-, 1.1.1.284 | (Annotated_BL225C.CDS.13203 or smc01270) or (smc01270) | -
S-Formylglutathione hydrolase | H2O + S-Formylglutathione <=> GSH + H+ + Formate | cytosol | 3.1.2.12 | (Annotated_BL225C.CDS.13202 or smc01273) or (smc01273) | -
Trimethylamine dehydrogenase | H2O + (CH3)3N + Electron-transferring flavoprotein <=> Formaldehyde + (CH3)2NH + Reduced electron-transferring flavoprotein | cytosol | 1.5.8.2 | Annotated_BL225C.CDS.11076 | -

Genes: Annotated_BL225C.CDS.13202, smc01273, Annotated_BL225C.CDS.13177, Annotated_BL225C.CDS.12532, Annotated_BL225C.CDS.13180, smc03983, smc04148, Annotated_BL225C.CDS.13186, Annotated_BL225C.CDS.13203, smc01270, Annotated_BL225C.CDS.11076